filtered-Reactions.tbl (DriesClose/Validation-PaRMMoSaHN): S-adenosyl-L-methionine cycle II
Organism: an organism or community that the file does not name
4 reactions and 2 genes.

reaction | equation | compartment | EC | gene rule | PMID
rxn03052_c0: 5-Methyltetrahydropteroyltri-L-glutamate:L-homocysteine S-methyltransferase | Homocysteine + 5-Methyltetrahydropteroyltri-L-glutamate => L-Methionine + Tetrahydropteroyltri-L-glutamate | cytosol | 2.1.1.14 | KDHFCO_06390 | -
rxn00126_c0: ATP:L-methionine S-adenosyltransferase | H2O + ATP + L-Methionine => PPi + Phosphate + H+ + S-Adenosyl-L-methionine | cytosol | 2.5.1.6, 2.4.2.13 | KDHFCO_11180 | -
rxn16206_c0: 5-methyltetrahydropteroyltri-L-glutamate:L-selenohomocysteine Se-methyltransferase | 5-Methyltetrahydropteroyltri-L-glutamate + Selenohomocysteine <=> Tetrahydropteroyltri-L-glutamate + Selenomethionine | cytosol | 2.1.1.14 | KDHFCO_06390 | -
rxn03264_c0: ATP:L-selenomethione S-adenosyltransferase | H2O + ATP + Selenomethionine => PPi + Phosphate + H+ + Se-Adenosylselenomethionine | cytosol | 2.5.1.6, 2.4.2.13 | KDHFCO_11180 | -

Genes: KDHFCO_11180, KDHFCO_06390